KBase model GCF_000215975.1: Inorganic Ion Transport and Metabolism
Organism: Thermodesulfobacterium geofontis OPF15
7 reactions and 7 genes.
The model file names no subsystems; reactions are grouped by the subsystem or pathway that their identifiers have in BiGG, VMH, KEGG or MetaCyc, so a group may be only a fragment of its pathway.

reaction | equation | compartment | EC | gene rule | PMID
rxn05516_c0: Cadmium-translocating P-type ATPase | H2O [cytosol] + ATP [cytosol] + Cd2+ [cytosol] -> ADP [cytosol] + Phosphate [cytosol] + H+ [cytosol] + Cd2+ [extracellular space] | several | 3.6.3.3, 3.6.3.46, 3.A.3.-.- | TOPB45_RS07630 | -
rxn05555_c0: iron (II) transport via ABC system | H2O [cytosol] + ATP [cytosol] + Fe2+ [extracellular space] -> ADP [cytosol] + Phosphate [cytosol] + H+ [cytosol] + Fe2+ [cytosol] | several | - | TOPB45_RS06105 and TOPB45_RS01955 | -
rxn05145_c0: phosphate-transporting ATPase | H2O [cytosol] + ATP [cytosol] + Phosphate [extracellular space] <-> ADP [cytosol] + 2 Phosphate [cytosol] + H+ [cytosol] | several | 3.6.3.27, 3.A.1.7.-, 7.3.2.1 | TOPB45_RS02760 and TOPB45_RS02755 and TOPB45_RS02745 and TOPB45_RS02750 | -
rxn05195_c0: ATP phosphohydrolase (ferric-ion-transporting) | H2O [cytosol] + ATP [cytosol] + fe3 [extracellular space] -> ADP [cytosol] + Phosphate [cytosol] + H+ [cytosol] + fe3 [cytosol] | several | 3.6.3.30, 7.2.2.e | - | -
rxn10343_c0: Mercury (Hg+2) ABC transporter | H2O [cytosol] + ATP [cytosol] + Hg2+ [cytosol] -> ADP [cytosol] + Phosphate [cytosol] + H+ [cytosol] + Hg2+ [extracellular space] | several | - | TOPB45_RS07630 | -
rxn05150_c0: zinc transport via ABC system | H2O [cytosol] + ATP [cytosol] + Zn2+ [extracellular space] -> ADP [cytosol] + Phosphate [cytosol] + Zn2+ [cytosol] + H+ [cytosol] | several | 3.A.1.15.-, 7.2.2.s | - | -
rxn08688_c0: Hydrogen sulfide oxidation | Sulfate + H+ -> 2 O2 + H2S | cytosol | - | - | -

Genes: TOPB45_RS07630, TOPB45_RS06105, TOPB45_RS01955, TOPB45_RS02760, TOPB45_RS02755, TOPB45_RS02745, TOPB45_RS02750